Metabolic pathways - Rickettsia endosymbiont of Culicoides impunctatus (part 1 of 2)
KEGG pathway rem01100
Organism: Rickettsia endosymbiont of Culicoides impunctatus (Prokaryotes > Bacteria > Alphaproteobacteria > Rickettsia)
Derived from the reference map by orthology, which does not show that the pathway is active here.
Only part of this genome's gene assignments is listed here.
Class: Pathway map

Fatty acid biosynthesis, elongation (module M00083, complete in this genome):
1) Acetyl-[acyl-carrier protein] + Malonyl-[acyl-carrier protein] <=> Acetoacetyl-[acp]. Acetyl-[acyl-carrier protein] + Malonyl-[acyl-carrier protein] <=> Acetoacetyl-[acp] + CO2 + Acyl-carrier protein (R04355, EC 2.3.1.179). Catalysed by 3-oxoacyl-[acyl-carrier-protein] synthase II: fabF (LF885_03490).
2) Acetoacetyl-[acp] <=> (3R)-3-Hydroxybutanoyl-[acyl-carrier protein]. (3R)-3-Hydroxybutanoyl-[acyl-carrier protein] + NADP+ <=> Acetoacetyl-[acp] + NADPH + H+ (R04533, EC 1.1.1.100). Catalysed by 3-oxoacyl-[acyl-carrier protein] reductase: fabG (LF885_04415).
3) (3R)-3-Hydroxybutanoyl-[acyl-carrier protein] <=> But-2-enoyl-[acyl-carrier protein]. (3R)-3-Hydroxybutanoyl-[acyl-carrier protein] <=> But-2-enoyl-[acyl-carrier protein] + H2O (R04428, EC 4.2.1.59). Catalysed by 3-hydroxyacyl-[acyl-carrier-protein] dehydratase: fabZ (LF885_03270).
4) But-2-enoyl-[acyl-carrier protein] <=> Butyryl-[acp]. Reaction R04429 or R04430.
5) Butyryl-[acp] + Malonyl-[acyl-carrier protein] <=> 3-Oxohexanoyl-[acp]. Butyryl-[acp] + Malonyl-[acyl-carrier protein] <=> 3-Oxohexanoyl-[acp] + CO2 + Acyl-carrier protein (R04952, EC 2.3.1.179). Catalysed by 3-oxoacyl-[acyl-carrier-protein] synthase II: fabF.
6) 3-Oxohexanoyl-[acp] <=> (3R)-3-Hydroxyhexanoyl-[acyl-carrier protein]. (3R)-3-Hydroxyhexanoyl-[acyl-carrier protein] + NADP+ <=> 3-Oxohexanoyl-[acp] + NADPH + H+ (R04953, EC 1.1.1.100). Catalysed by 3-oxoacyl-[acyl-carrier protein] reductase: fabG.
7) (3R)-3-Hydroxyhexanoyl-[acyl-carrier protein] <=> trans-Hex-2-enoyl-[acp]. (3R)-3-Hydroxyhexanoyl-[acyl-carrier protein] <=> trans-Hex-2-enoyl-[acp] + H2O (R04954, EC 4.2.1.59). Catalysed by 3-hydroxyacyl-[acyl-carrier-protein] dehydratase: fabZ.
8) trans-Hex-2-enoyl-[acp] <=> Hexanoyl-[acp]. Reaction R04955 or R04956.
9) Hexanoyl-[acp] + Malonyl-[acyl-carrier protein] <=> 3-Oxooctanoyl-[acp]. Hexanoyl-[acp] + Malonyl-[acyl-carrier protein] <=> 3-Oxooctanoyl-[acp] + CO2 + Acyl-carrier protein (R04957, EC 2.3.1.179). Catalysed by 3-oxoacyl-[acyl-carrier-protein] synthase II: fabF.
10) 3-Oxooctanoyl-[acp] <=> (3R)-3-Hydroxyoctanoyl-[acyl-carrier protein]. (3R)-3-Hydroxyoctanoyl-[acyl-carrier protein] + NADP+ <=> 3-Oxooctanoyl-[acp] + NADPH + H+ (R04536, EC 1.1.1.100). Catalysed by 3-oxoacyl-[acyl-carrier protein] reductase: fabG.
11) (3R)-3-Hydroxyoctanoyl-[acyl-carrier protein] <=> trans-Oct-2-enoyl-[acp]. (3R)-3-Hydroxyoctanoyl-[acyl-carrier protein] <=> trans-Oct-2-enoyl-[acp] + H2O (R04537, EC 4.2.1.59). Catalysed by 3-hydroxyacyl-[acyl-carrier-protein] dehydratase: fabZ.
12) trans-Oct-2-enoyl-[acp] <=> Octanoyl-[acp]. Reaction R04958 or R04959.
13) Octanoyl-[acp] + Malonyl-[acyl-carrier protein] <=> 3-Oxodecanoyl-[acp]. Octanoyl-[acp] + Malonyl-[acyl-carrier protein] <=> 3-Oxodecanoyl-[acp] + CO2 + Acyl-carrier protein (R04960, EC 2.3.1.179). Catalysed by 3-oxoacyl-[acyl-carrier-protein] synthase II: fabF.
14) 3-Oxodecanoyl-[acp] <=> (3R)-3-Hydroxydecanoyl-[acyl-carrier protein]. (3R)-3-Hydroxydecanoyl-[acyl-carrier protein] + NADP+ <=> 3-Oxodecanoyl-[acp] + NADPH (R04534, EC 1.1.1.100). Catalysed by 3-oxoacyl-[acyl-carrier protein] reductase: fabG.
15) (3R)-3-Hydroxydecanoyl-[acyl-carrier protein] <=> trans-Dec-2-enoyl-[acp]. (3R)-3-Hydroxydecanoyl-[acyl-carrier protein] <=> trans-Dec-2-enoyl-[acp] + H2O (R04535, EC 4.2.1.59). Catalysed by 3-hydroxyacyl-[acyl-carrier-protein] dehydratase: fabZ.
16) trans-Dec-2-enoyl-[acp] <=> Decanoyl-[acp]. Reaction R04961 or R04962.
17) Decanoyl-[acp] + Malonyl-[acyl-carrier protein] <=> 3-Oxododecanoyl-[acp]. Decanoyl-[acp] + Malonyl-[acyl-carrier protein] <=> 3-Oxododecanoyl-[acp] + CO2 + Acyl-carrier protein (R04963, EC 2.3.1.179). Catalysed by 3-oxoacyl-[acyl-carrier-protein] synthase II: fabF.
18) 3-Oxododecanoyl-[acp] <=> (3R)-3-Hydroxydodecanoyl-[acyl-carrier protein]. (3R)-3-Hydroxydodecanoyl-[acyl-carrier protein] + NADP+ <=> 3-Oxododecanoyl-[acp] + NADPH + H+ (R04964, EC 1.1.1.100). Catalysed by 3-oxoacyl-[acyl-carrier protein] reductase: fabG.
19) (3R)-3-Hydroxydodecanoyl-[acyl-carrier protein] <=> trans-Dodec-2-enoyl-[acp]. (3R)-3-Hydroxydodecanoyl-[acyl-carrier protein] <=> trans-Dodec-2-enoyl-[acp] + H2O (R04965, EC 4.2.1.59). Catalysed by 3-hydroxyacyl-[acyl-carrier-protein] dehydratase: fabZ.
20) trans-Dodec-2-enoyl-[acp] <=> Dodecanoyl-[acyl-carrier protein]. Reaction R04724 or R04725.
21) Dodecanoyl-[acyl-carrier protein] + Malonyl-[acyl-carrier protein] <=> 3-Oxotetradecanoyl-[acp]. Dodecanoyl-[acyl-carrier protein] + Malonyl-[acyl-carrier protein] <=> 3-Oxotetradecanoyl-[acp] + CO2 + Acyl-carrier protein (R04726, EC 2.3.1.179). Catalysed by 3-oxoacyl-[acyl-carrier-protein] synthase II: fabF.
22) 3-Oxotetradecanoyl-[acp] <=> (3R)-3-Hydroxytetradecanoyl-[acyl-carrier protein]. (3R)-3-Hydroxytetradecanoyl-[acyl-carrier protein] + NADP+ <=> 3-Oxotetradecanoyl-[acp] + NADPH + H+ (R04566, EC 1.1.1.100). Catalysed by 3-oxoacyl-[acyl-carrier protein] reductase: fabG.
23) (3R)-3-Hydroxytetradecanoyl-[acyl-carrier protein] <=> trans-Tetradec-2-enoyl-[acp]. (3R)-3-Hydroxytetradecanoyl-[acyl-carrier protein] <=> trans-Tetradec-2-enoyl-[acp] + H2O (R04568, EC 4.2.1.59). Catalysed by 3-hydroxyacyl-[acyl-carrier-protein] dehydratase: fabZ.
24) trans-Tetradec-2-enoyl-[acp] <=> Tetradecanoyl-[acp]. Reaction R04966 or R04967.
25) Tetradecanoyl-[acp] + Malonyl-[acyl-carrier protein] <=> 3-Oxohexadecanoyl-[acp]. Tetradecanoyl-[acp] + Malonyl-[acyl-carrier protein] <=> 3-Oxohexadecanoyl-[acp] + CO2 + Acyl-carrier protein (R04968, EC 2.3.1.179). Catalysed by 3-oxoacyl-[acyl-carrier-protein] synthase II: fabF.
26) 3-Oxohexadecanoyl-[acp] <=> (3R)-3-Hydroxypalmitoyl-[acyl-carrier protein]. (3R)-3-Hydroxypalmitoyl-[acyl-carrier protein] + NADP+ <=> 3-Oxohexadecanoyl-[acp] + NADPH + H+ (R04543, EC 1.1.1.100). Catalysed by 3-oxoacyl-[acyl-carrier protein] reductase: fabG.
27) (3R)-3-Hydroxypalmitoyl-[acyl-carrier protein] <=> trans-Hexadec-2-enoyl-[acp]. (3R)-3-Hydroxypalmitoyl-[acyl-carrier protein] <=> trans-Hexadec-2-enoyl-[acp] + H2O (R04544, EC 4.2.1.59). Catalysed by 3-hydroxyacyl-[acyl-carrier-protein] dehydratase: fabZ.
28) trans-Hexadec-2-enoyl-[acp] <=> Hexadecanoyl-[acp]. Reaction R04969 or R04970.

PreQ1 biosynthesis, GTP => 7-Aminomethyl-7-deazaguanine (module M00988, complete in this genome):
1) GTP <=> Formamidopyrimidine nucleoside triphosphate. GTP + H2O <=> Formamidopyrimidine nucleoside triphosphate (R00428, EC 3.5.4.16). Catalysed by GTP cyclohydrolase IA: folE (LF885_02195).
2) Formamidopyrimidine nucleoside triphosphate <=> 2,5-Diaminopyrimidine nucleoside triphosphate. Formamidopyrimidine nucleoside triphosphate + H2O <=> 2,5-Diaminopyrimidine nucleoside triphosphate + Formate (R05046, EC 3.5.4.16). Catalysed by GTP cyclohydrolase IA: folE.
3) 2,5-Diaminopyrimidine nucleoside triphosphate <=> 2,5-Diamino-6-(5'-triphosphoryl-3',4'-trihydroxy-2'-oxopentyl)-amino-4-oxopyrimidine (R05048, EC 3.5.4.16). Catalysed by GTP cyclohydrolase IA: folE.
4) 2,5-Diamino-6-(5'-triphosphoryl-3',4'-trihydroxy-2'-oxopentyl)-amino-4-oxopyrimidine <=> 7,8-Dihydroneopterin 3'-triphosphate. 7,8-Dihydroneopterin 3'-triphosphate + H2O <=> 2,5-Diamino-6-(5'-triphosphoryl-3',4'-trihydroxy-2'-oxopentyl)-amino-4-oxopyrimidine (R04639, EC 3.5.4.16). Catalysed by GTP cyclohydrolase IA: folE.
5) 7,8-Dihydroneopterin 3'-triphosphate <=> 6-Carboxy-5,6,7,8-tetrahydropterin. Reaction R09959.
6) 6-Carboxy-5,6,7,8-tetrahydropterin <=> 7-Carboxy-7-carbaguanine. Reaction R10002.
7) 7-Carboxy-7-carbaguanine <=> 7-Cyano-7-carbaguanine. 2 ATP + Ammonia + 7-Carboxy-7-carbaguanine <=> 2 AMP + 2 Diphosphate + 7-Cyano-7-carbaguanine (R09978, EC 6.3.4.20). Catalysed by 7-cyano-7-deazaguanine synthase: queC (LF885_05690).
8) 7-Cyano-7-carbaguanine <=> 7-Aminomethyl-7-carbaguanine. 7-Aminomethyl-7-carbaguanine + 2 NADP+ <=> 7-Cyano-7-carbaguanine + 2 NADPH + 2 H+ (R07605, EC 1.7.1.13). Catalysed by 7-cyano-7-deazaguanine reductase: queF (LF885_07015).

Citrate cycle, second carbon oxidation, 2-oxoglutarate => oxaloacetate (module M00011, complete in this genome):
1) 2-Oxoglutarate + Enzyme N6-(lipoyl)lysine => [Dihydrolipoyllysine-residue succinyltransferase] S-succinyldihydrolipoyllysine. Reaction R00621 then R03316 or R01700.
2) [Dihydrolipoyllysine-residue succinyltransferase] S-succinyldihydrolipoyllysine => Succinyl-CoA + Enzyme N6-(dihydrolipoyl)lysine. Succinyl-CoA + Enzyme N6-(dihydrolipoyl)lysine <=> CoA + [Dihydrolipoyllysine-residue succinyltransferase] S-succinyldihydrolipoyllysine (R02570, EC 2.3.1.61). Catalysed by 2-oxoglutarate dehydrogenase E2 component (dihydrolipoamide succinyltransferase): odhB (LF885_03390).
3) Enzyme N6-(dihydrolipoyl)lysine <=> Enzyme N6-(lipoyl)lysine. Enzyme N6-(dihydrolipoyl)lysine + NAD+ <=> Enzyme N6-(lipoyl)lysine + NADH + H+ (R07618, EC 1.8.1.4). Catalysed by dihydrolipoyl dehydrogenase: lpdA (LF885_00695), lpdA (LF885_04450).
4) Succinyl-CoA <=> Succinate. ATP + Succinate + CoA <=> ADP + Orthophosphate + Succinyl-CoA (R00405, EC 6.2.1.5). Catalysed by succinyl-CoA synthetase alpha subunit: sucD (LF885_03325); succinyl-CoA synthetase beta subunit: sucC (LF885_03340).
5) Succinate <=> Fumarate. Quinone + Succinate <=> Hydroquinone + Fumarate (R02164, EC 1.3.5.1). Catalysed by succinate dehydrogenase flavoprotein subunit: sdhA (LF885_04225); succinate dehydrogenase cytochrome b subunit: sdhC (LF885_04235); succinate dehydrogenase membrane anchor subunit: sdhD (LF885_04230).
6) Fumarate <=> (S)-Malate. (S)-Malate <=> Fumarate + H2O (R01082, EC 4.2.1.2). Catalysed by fumarate hydratase, class II: fumC (LF885_04265).
7) (S)-Malate <=> Oxaloacetate. (S)-Malate + NAD+ <=> Oxaloacetate + NADH + H+ (R00342, EC 1.1.1.37). Catalysed by malate dehydrogenase: mdh (LF885_04150).

Pentose phosphate pathway, non-oxidative phase, fructose-6P => ribose-5P (module M00007, complete in this genome):
1) D-Fructose 6-phosphate + D-Glyceraldehyde 3-phosphate <=> D-Erythrose 4-phosphate + D-Xylulose 5-phosphate (R01067, EC 2.2.1.1). Catalysed by transketolase: tkt (LF885_00025).
2) D-Erythrose 4-phosphate + D-Fructose 6-phosphate <=> Sedoheptulose 7-phosphate + D-Glyceraldehyde 3-phosphate. Sedoheptulose 7-phosphate + D-Glyceraldehyde 3-phosphate <=> D-Erythrose 4-phosphate + D-Fructose 6-phosphate (R08575, EC 2.2.1.2). Catalysed by transaldolase: fsa (LF885_04760).
3) Sedoheptulose 7-phosphate + D-Glyceraldehyde 3-phosphate <=> D-Ribose 5-phosphate + D-Xylulose 5-phosphate (R01641, EC 2.2.1.1). Catalysed by transketolase: tkt.
4) D-Xylulose 5-phosphate <=> D-Ribulose 5-phosphate. D-Ribulose 5-phosphate <=> D-Xylulose 5-phosphate (R01529, EC 5.1.3.1). Catalysed by ribulose-phosphate 3-epimerase: rpe (LF885_00195).
5) D-Ribulose 5-phosphate <=> D-Ribose 5-phosphate. D-Ribose 5-phosphate <=> D-Ribulose 5-phosphate (R01056, EC 5.3.1.6). Catalysed by ribose 5-phosphate isomerase B: rpiB (LF885_05100).

Pyrimidine deoxyribonucleotide biosynthesis, UDP => dTTP (module M00938, complete in this genome):
1) UDP <=> dUDP. Reaction R02018.
2) dUDP <=> dUTP. ATP + dUDP <=> ADP + dUTP (R02331, EC 2.7.4.6). Catalysed by nucleoside-diphosphate kinase: ndk (LF885_04785).
3) dUTP <=> dUMP. dUTP + H2O <=> dUMP + Diphosphate (R02100, EC 3.6.1.23). Catalysed by dUTP diphosphatase: dut (LF885_05345).
4) dUMP <=> dTMP. 5,10-Methylenetetrahydrofolate + dUMP + NADPH + H+ <=> Tetrahydrofolate + dTMP + NADP+ (R06613, EC 2.1.1.148). Catalysed by thymidylate synthase (FAD): thyX (LF885_00625).
5) dTMP <=> dTDP. ATP + dTMP <=> ADP + dTDP (R02094, EC 2.7.4.9). Catalysed by dTMP kinase: tmk (LF885_00500).
6) dTDP <=> dTTP. ATP + dTDP <=> ADP + dTTP (R02093, EC 2.7.4.6). Catalysed by nucleoside-diphosphate kinase: ndk.

Lipoic acid biosynthesis, plants and bacteria, octanoyl-ACP => dihydrolipoyl-E2/H (module M00881, complete in this genome):
1) Octanoyl-[acp] <=> [Lipoyl-carrier protein E2]-N6-octanoyl-L-lysine. Octanoyl-[acp] + Lipoyl-carrier protein E2 <=> [Lipoyl-carrier protein E2]-N6-octanoyl-L-lysine + Acyl-carrier protein (R12427, EC 2.3.1.181). Catalysed by lipoyl(octanoyl) transferase: lipB (LF885_04395).
2) [Lipoyl-carrier protein E2]-N6-octanoyl-L-lysine <=> Enzyme N6-(dihydrolipoyl)lysine. [Lipoyl-carrier protein E2]-N6-octanoyl-L-lysine + [Fe-S] cluster scaffold protein carrying a [4Fe-4S]2+ cluster + 2 S-Adenosyl-L-methionine + 2 Reduced [2Fe-2S] ferredoxin + 8 H+ <=> Enzyme N6-(dihydrolipoyl)lysine + [Fe-S] cluster scaffold protein + 2 Hydrogen sulfide + 4 Fe2+ + 2 L-Methionine + 2 5'-Deoxyadenosine + 2 Oxidized [2Fe-2S] ferredoxin (R12423, EC 2.8.1.8). Catalysed by lipoyl synthase: lipA (LF885_02960).
3) From the substrate of step 1: Octanoyl-[acp] <=> [Glycine cleavage system H]-N6-octanoyl-L-lysine. Octanoyl-[acp] + Glycine cleavage system H <=> [Glycine cleavage system H]-N6-octanoyl-L-lysine + Acyl-carrier protein (R12428, EC 2.3.1.181). Catalysed by lipoyl(octanoyl) transferase: lipB.
4) [Glycine cleavage system H]-N6-octanoyl-L-lysine <=> Dihydrolipoylprotein. [Glycine cleavage system H]-N6-octanoyl-L-lysine + [Fe-S] cluster scaffold protein carrying a [4Fe-4S]2+ cluster + 2 S-Adenosyl-L-methionine + 2 Reduced [2Fe-2S] ferredoxin + 8 H+ <=> Dihydrolipoylprotein + [Fe-S] cluster scaffold protein + 2 Hydrogen sulfide + 4 Fe2+ + 2 L-Methionine + 2 5'-Deoxyadenosine + 2 Oxidized [2Fe-2S] ferredoxin (R12424, EC 2.8.1.8). Catalysed by lipoyl synthase: lipA.

Citrate cycle, first carbon oxidation, oxaloacetate => 2-oxoglutarate (module M00010, complete in this genome):
1) Oxaloacetate + Acetyl-CoA <=> Citrate. Reaction R00351.
2) Citrate <=> Isocitrate. Citrate <=> cis-Aconitate + H2O (R01325, EC 4.2.1.3). Catalysed by aconitate hydratase A / 2-methylisocitrate dehydratase: acnA (LF885_07005). Then: Isocitrate <=> cis-Aconitate + H2O (R01900, EC 4.2.1.3). Catalysed by aconitate hydratase A / 2-methylisocitrate dehydratase: acnA. Alternatively: Citrate <=> Isocitrate (R01324, EC 4.2.1.3). Catalysed by aconitate hydratase A / 2-methylisocitrate dehydratase: acnA.
3) Isocitrate <=> 2-Oxoglutarate. Reaction R01899 then R00268 or R00267 or R00709.

CAM (Crassulacean acid metabolism), light (module M00169, complete in this genome):
1) (S)-Malate <=> Pyruvate + CO2. (S)-Malate + NADP+ <=> Pyruvate + CO2 + NADPH + H+ (R00216, EC 1.1.1.40). Catalysed by malate dehydrogenase (oxaloacetate-decarboxylating)(NADP+): LF885_05110.
2) Pyruvate <=> Phosphoenolpyruvate. ATP + Pyruvate + Orthophosphate <=> AMP + Phosphoenolpyruvate + Diphosphate (R00206, EC 2.7.9.1). Catalysed by pyruvate, orthophosphate dikinase: ppdK (LF885_04710).

KDO2-lipid A biosynthesis, Raetz pathway, LpxL-LpxM type (module M00060, partly present):
1) UDP-N-acetyl-alpha-D-glucosamine <=> UDP-3-O-(3-hydroxytetradecanoyl)-N-acetylglucosamine. (3R)-3-Hydroxytetradecanoyl-[acyl-carrier protein] + UDP-N-acetyl-alpha-D-glucosamine <=> Acyl-carrier protein + UDP-3-O-(3-hydroxytetradecanoyl)-N-acetylglucosamine (R04567, EC 2.3.1.129). Catalysed by UDP-N-acetylglucosamine acyltransferase: lpxA (LF885_03265).
2) UDP-3-O-(3-hydroxytetradecanoyl)-N-acetylglucosamine <=> UDP-3-O-(3-hydroxytetradecanoyl)-D-glucosamine. UDP-3-O-(3-hydroxytetradecanoyl)-N-acetylglucosamine + H2O <=> UDP-3-O-(3-hydroxytetradecanoyl)-D-glucosamine + Acetate (R04587, EC 3.5.1.108). Catalysed by UDP-3-O-[3-hydroxymyristoyl] N-acetylglucosamine deacetylase: lpxC (LF885_03515).
3) UDP-3-O-(3-hydroxytetradecanoyl)-D-glucosamine <=> UDP-2,3-bis(3-hydroxytetradecanoyl)glucosamine. UDP-3-O-(3-hydroxytetradecanoyl)-D-glucosamine + (3R)-3-Hydroxytetradecanoyl-[acyl-carrier protein] <=> UDP-2,3-bis(3-hydroxytetradecanoyl)glucosamine + Acyl-carrier protein (R04550, EC 2.3.1.191). Catalysed by UDP-3-O-[3-hydroxymyristoyl] glucosamine N-acyltransferase: lpxD (LF885_03275).
4) UDP-2,3-bis(3-hydroxytetradecanoyl)glucosamine <=> Lipid X. UDP-2,3-bis(3-hydroxytetradecanoyl)glucosamine + H2O <=> UMP + Lipid X (R04549, EC 3.6.1.54). Catalysed by UDP-2,3-diacylglucosamine hydrolase: lpxI (LF885_03260).
5) UDP-2,3-bis(3-hydroxytetradecanoyl)glucosamine + Lipid X <=> Lipid A disaccharide. UDP-2,3-bis(3-hydroxytetradecanoyl)glucosamine + Lipid X <=> UDP + Lipid A disaccharide (R04606, EC 2.4.1.182). Catalysed by lipid-A-disaccharide synthase: lpxB (LF885_02390).
6) Lipid A disaccharide <=> 2,3,2'3'-Tetrakis(3-hydroxytetradecanoyl)-D-glucosaminyl-1,6-beta-D-glucosamine 1,4'-bisphosphate. ATP + Lipid A disaccharide <=> ADP + 2,3,2'3'-Tetrakis(3-hydroxytetradecanoyl)-D-glucosaminyl-1,6-beta-D-glucosamine 1,4'-bisphosphate (R04657, EC 2.7.1.130). Catalysed by tetraacyldisaccharide 4'-kinase: lpxK (LF885_01675).
7) 2,3,2'3'-Tetrakis(3-hydroxytetradecanoyl)-D-glucosaminyl-1,6-beta-D-glucosamine 1,4'-bisphosphate <=> 3-Deoxy-D-manno-octulosonyl-lipid IV(A). 2,3,2'3'-Tetrakis(3-hydroxytetradecanoyl)-D-glucosaminyl-1,6-beta-D-glucosamine 1,4'-bisphosphate + CMP-3-deoxy-D-manno-octulosonate <=> 3-Deoxy-D-manno-octulosonyl-lipid IV(A) + CMP (R04658, EC 2.4.99.12). Catalysed by 3-deoxy-D-manno-octulosonic-acid transferase: waaA (LF885_06560).
8) 3-Deoxy-D-manno-octulosonyl-lipid IV(A) <=> KDO2-lipid IVA. 3-Deoxy-D-manno-octulosonyl-lipid IV(A) + CMP-3-deoxy-D-manno-octulosonate <=> KDO2-lipid IVA + CMP (R05074, EC 2.4.99.13). Catalysed by 3-deoxy-D-manno-octulosonic-acid transferase: waaA.
9) KDO2-lipid IVA <=> Lauroyl-KDO2-lipid IV(A). Reaction R05146.
10) Lauroyl-KDO2-lipid IV(A) <=> KDO2-lipid A. Reaction R05075.

Pentose phosphate pathway (Pentose phosphate cycle) (module M00004, partly present):
1) beta-D-Glucose 6-phosphate <=> D-Glucono-1,5-lactone 6-phosphate. Reaction R02736 or R10907.
2) D-Glucono-1,5-lactone 6-phosphate <=> 6-Phospho-D-gluconate. Reaction R02035.
3) 6-Phospho-D-gluconate <=> D-Ribulose 5-phosphate. Reaction R01528 or R10221.
4) D-Ribulose 5-phosphate <=> D-Xylulose 5-phosphate. Reaction R01529 (rpe), as in step 4 of module M00007.
5) From the product of step 3: D-Ribulose 5-phosphate <=> D-Ribose 5-phosphate. Reaction R01056 (rpiB), as in step 5 of module M00007.
6) D-Ribose 5-phosphate + D-Xylulose 5-phosphate <=> Sedoheptulose 7-phosphate + D-Glyceraldehyde 3-phosphate. Reaction R01641 (tkt), as in step 3 of module M00007.
7) Sedoheptulose 7-phosphate + D-Glyceraldehyde 3-phosphate <=> D-Erythrose 4-phosphate + D-Fructose 6-phosphate. Reaction R08575 (fsa), as in step 2 of module M00007.
8) D-Erythrose 4-phosphate + D-Xylulose 5-phosphate <=> D-Fructose 6-phosphate + D-Glyceraldehyde 3-phosphate. Reaction R01067 (tkt), as in step 1 of module M00007.
9) D-Fructose 6-phosphate <=> alpha-D-Glucose 6-phosphate. alpha-D-Glucose 6-phosphate <=> D-Fructose 6-phosphate (R13199, EC 5.3.1.9). Catalysed by glucose-6-phosphate isomerase: LF885_03320.
10) alpha-D-Glucose 6-phosphate <=> beta-D-Glucose 6-phosphate (R02739, EC 5.3.1.9). Catalysed by glucose-6-phosphate isomerase: LF885_03320.

Heme biosynthesis, plants and bacteria, glutamate => heme (module M00121, partly present):
1) L-Glutamate <=> L-Glutamyl-tRNA(Glu). tRNA(Glu) + L-Glutamate + ATP <=> L-Glutamyl-tRNA(Glu) + Diphosphate + AMP (R05578, EC 6.1.1.17). Catalysed by glutamyl-tRNA synthetase: gltX (LF885_02345), gltX (LF885_03915).
2) L-Glutamyl-tRNA(Glu) <=> (S)-4-Amino-5-oxopentanoate. Reaction R04109.
3) (S)-4-Amino-5-oxopentanoate <=> 5-Aminolevulinate. Reaction R02272.
4) 5-Aminolevulinate <=> Porphobilinogen. 2 5-Aminolevulinate <=> Porphobilinogen + 2 H2O (R00036, EC 4.2.1.24). Catalysed by porphobilinogen synthase: hemB (LF885_01705).
5) Porphobilinogen <=> Hydroxymethylbilane. 4 Porphobilinogen + H2O <=> Hydroxymethylbilane + 4 Ammonia (R00084, EC 2.5.1.61). Catalysed by hydroxymethylbilane synthase: hemC (LF885_04400).
6) Hydroxymethylbilane <=> Uroporphyrinogen III. Reaction R03165.
7) Uroporphyrinogen III <=> Coproporphyrinogen III. Uroporphyrinogen III <=> Coproporphyrinogen III + 4 CO2 (R03197, EC 4.1.1.37). Catalysed by uroporphyrinogen decarboxylase: hemE (LF885_04985).
8) Coproporphyrinogen III <=> Protoporphyrinogen IX. Coproporphyrinogen III + Oxygen <=> Protoporphyrinogen IX + 2 CO2 + 2 H2O (R03220, EC 1.3.3.3). Catalysed by coproporphyrinogen III oxidase: hemF (LF885_05360).
9) Protoporphyrinogen IX <=> Protoporphyrin. Protoporphyrinogen IX + 3 Acceptor <=> Protoporphyrin + 3 Reduced acceptor (R12605, EC 1.3.99.-). Catalysed by protoporphyrinogen IX oxidase: hemJ (LF885_04975).
10) Protoporphyrin <=> Heme. Protoporphyrin + Fe2+ <=> Heme + 2 H+ (R00310, EC 4.98.1.1). Catalysed by protoporphyrin/coproporphyrin ferrochelatase: hemH (LF885_04980).

Lysine biosynthesis, succinyl-DAP pathway, aspartate => lysine (module M00016, partly present):
1) L-Aspartate <=> 4-Phospho-L-aspartate. Reaction R00480.
2) 4-Phospho-L-aspartate <=> L-Aspartate 4-semialdehyde. L-Aspartate 4-semialdehyde + Orthophosphate + NADP+ <=> 4-Phospho-L-aspartate + NADPH + H+ (R02291, EC 1.2.1.11). Catalysed by aspartate-semialdehyde dehydrogenase: asd (LF885_03890).
3) L-Aspartate 4-semialdehyde <=> (2S,4S)-4-Hydroxy-2,3,4,5-tetrahydrodipicolinate. L-Aspartate 4-semialdehyde + Pyruvate <=> (2S,4S)-4-Hydroxy-2,3,4,5-tetrahydrodipicolinate + H2O (R10147, EC 4.3.3.7). Catalysed by 4-hydroxy-tetrahydrodipicolinate synthase: dapA (LF885_00410).
4) (2S,4S)-4-Hydroxy-2,3,4,5-tetrahydrodipicolinate <=> 2,3,4,5-Tetrahydrodipicolinate. 2,3,4,5-Tetrahydrodipicolinate + NAD+ + H2O <=> (2S,4S)-4-Hydroxy-2,3,4,5-tetrahydrodipicolinate + NADH + H+ (R04198, EC 1.17.1.8). Catalysed by 4-hydroxy-tetrahydrodipicolinate reductase: dapB (LF885_02430). Alternatively: 2,3,4,5-Tetrahydrodipicolinate + NADP+ + H2O <=> (2S,4S)-4-Hydroxy-2,3,4,5-tetrahydrodipicolinate + NADPH + H+ (R04199, EC 1.17.1.8). Catalysed by 4-hydroxy-tetrahydrodipicolinate reductase: dapB.
5) 2,3,4,5-Tetrahydrodipicolinate <=> N-Succinyl-2-L-amino-6-oxoheptanedioate. Succinyl-CoA + 2,3,4,5-Tetrahydrodipicolinate + H2O <=> CoA + N-Succinyl-2-L-amino-6-oxoheptanedioate (R04365, EC 2.3.1.117). Catalysed by 2,3,4,5-tetrahydropyridine-2,6-dicarboxylate N-succinyltransferase: dapD (LF885_00535).
6) N-Succinyl-2-L-amino-6-oxoheptanedioate <=> N-Succinyl-LL-2,6-diaminoheptanedioate. Reaction R04475.
7) N-Succinyl-LL-2,6-diaminoheptanedioate <=> LL-2,6-Diaminoheptanedioate. Reaction R02734.
8) LL-2,6-Diaminoheptanedioate <=> meso-2,6-Diaminoheptanedioate (R02735, EC 5.1.1.7). Catalysed by diaminopimelate epimerase: dapF (LF885_05785).
9) meso-2,6-Diaminoheptanedioate <=> L-Lysine. Reaction R00451.

Pimeloyl-ACP biosynthesis, BioC-BioH pathway, malonyl-ACP => pimeloyl-ACP (module M00572, partly present):
1) Malonyl-[acyl-carrier protein] <=> Malonyl-[acp] methyl ester. Reaction R09543.
2) Malonyl-[acp] methyl ester <=> 3-Ketoglutaryl-[acp] methyl ester. Malonyl-[acp] methyl ester + Malonyl-[acyl-carrier protein] <=> 3-Ketoglutaryl-[acp] methyl ester + CO2 + Acyl-carrier protein (R10115, EC 2.3.1.179). Catalysed by 3-oxoacyl-[acyl-carrier-protein] synthase II: fabF.
3) 3-Ketoglutaryl-[acp] methyl ester <=> 3-Hydroxyglutaryl-[acp] methyl ester. 3-Ketoglutaryl-[acp] methyl ester + NADPH + H+ <=> 3-Hydroxyglutaryl-[acp] methyl ester + NADP+ (R10116, EC 1.1.1.100). Catalysed by 3-oxoacyl-[acyl-carrier protein] reductase: fabG.
4) 3-Hydroxyglutaryl-[acp] methyl ester <=> Enoylglutaryl-[acp] methyl ester. 3-Hydroxyglutaryl-[acp] methyl ester <=> Enoylglutaryl-[acp] methyl ester + H2O (R10117, EC 4.2.1.59). Catalysed by 3-hydroxyacyl-[acyl-carrier-protein] dehydratase: fabZ.
5) Enoylglutaryl-[acp] methyl ester <=> Glutaryl-[acp] methyl ester. Reaction R10118.
6) Glutaryl-[acp] methyl ester <=> 3-Ketopimeloyl-[acp] methyl ester. Glutaryl-[acp] methyl ester + Malonyl-[acyl-carrier protein] <=> 3-Ketopimeloyl-[acp] methyl ester + CO2 + Acyl-carrier protein (R10119, EC 2.3.1.179). Catalysed by 3-oxoacyl-[acyl-carrier-protein] synthase II: fabF.
